SRR9220356.asm1 (Gibbons-Lab/2021_microbiome_course_data): Secondary transporters
Organism: an organism or community that the file does not name
8 reactions and 10 genes.
The model file names no subsystems; reactions are grouped by the subsystem or pathway that their identifiers have in BiGG, VMH, KEGG or MetaCyc, so a group may be only a fragment of its pathway.

1. CAt6
   Calcium [cytosol] + Sodium [extracellular space] ⇌ Calcium [extracellular space] + Sodium [cytosol]
   Genes: k141_100_195

2. 2-dehydro-3-deoxy-D-gluconate transport via proton symport, reversible (DDGLCNt2r)
   2-Dehydro-3-deoxy-D-gluconate [extracellular space] + H+ [extracellular space] → 2-Dehydro-3-deoxy-D-gluconate [cytosol] + H+ [cytosol]
   Genes: k141_59_61

3. GALt2_3
   Beta D-Galactose [extracellular space] + H+ [extracellular space] → Beta D-Galactose [cytosol] + H+ [cytosol]

4. NAt6
   H+ [extracellular space] + Sodium [extracellular space] → H+ [cytosol] + Sodium [cytosol]
   Genes: k141_100_255 or k141_98_724

5. D sorbitol transport in via proton symport (SBTt2)
   H+ [extracellular space] + D-Sorbitol [extracellular space] → H+ [cytosol] + D-Sorbitol [cytosol]
   Genes: k141_111_103

6. XANt3
   Uracil [extracellular space] + Xanthine [extracellular space] → Uracil [cytosol] + Xanthine [cytosol]
   Genes: k141_48_180

7. Major Facilitator(MFS) TCDB:2.A.18.6.3 (r1143)
   L-Aspartate [extracellular space] + Sodium [extracellular space] → L-Aspartate [cytosol] + Sodium [cytosol]
   Genes: k141_48_113 or k141_51_57 or k141_95_232

8. Major Facilitator(MFS) TCDB:2.A.1.14.6 (r2136)
   Sodium [extracellular space] + Phosphate [extracellular space] → Sodium [cytosol] + Phosphate [cytosol]
   Genes: k141_51_136

Genes: k141_100_195, k141_59_61, k141_100_255, k141_98_724, k141_111_103, k141_48_180, k141_48_113, k141_51_57, k141_95_232, k141_51_136